Path2Models BMID000000140304: Reactions with no subsystem (part 6 of 6)
Organism: Granulibacter bethesdensis (strain ATCC BAA-1260 / CGDNIH1)
775 reactions and 501 genes.

- H2O + glycogen <-> linear maltodextrin in the intracellular. MNXR63227_i (EC 3.2.1.68), encoded by MetaCyc_GHON_940_MONOMER or MetaCyc_GHON_2222_MONOMER.
- beta-D-glucose 1-phosphate(2-) <-> alpha-D-glucose 1-phosphate(2-) in the intracellular. MNXR37313_i, no gene assigned.
- limit dextrin + alpha-D-glucose 1-phosphate(2-) <-> glycogen + phosphate in the intracellular. MNXR61973_i (EC 2.4.1.1), encoded by MetaCyc_GHON_2471_MONOMER.
- glycogen <-> a glucosylated glycogenin in the intracellular. MNXR22897_i (EC 2.4.1.18), no gene assigned.
- alpha-maltotetraose + alpha-D-glucose 1-phosphate(2-) <-> glycogen + phosphate in the intracellular. MNXR37145_i (EC 2.4.1.1), encoded by MetaCyc_GHON_2471_MONOMER.
- H2O + glycogen <-> beta-D-glucose + glycogen in the intracellular. MNXR19760_i (EC 3.2.1.3), encoded by MetaCyc_GHON_1357_MONOMER.
- beta-D-glucose + long chain polyphosphate <-> beta-D-glucose 6-phosphate(2-) + long chain polyphosphate in the intracellular. MNXR19557_i (EC 2.7.1.63), encoded by MetaCyc_GHON_548_MONOMER.
- H2O + long chain polyphosphate <-> long chain polyphosphate + phosphate in the intracellular. MNXR20341_i (EC 3.6.1.11), encoded by MetaCyc_GHON_213_MONOMER or MetaCyc_GHON_1178_MONOMER.
- ATP + long chain polyphosphate <-> long chain polyphosphate + ADP in the intracellular. MNXR20651_i (EC 2.7.4.1), encoded by MetaCyc_GHON_1660_MONOMER or MetaCyc_GHON_2082_MONOMER.
- alpha-D-glucose <-> glycogen in the intracellular. MNXR61970_i (EC 2.4.1.18), encoded by MetaCyc_GHON_771_MONOMER.
- a long-linear glucan + phosphate <-> a long-linear glucan + alpha-D-glucose 1-phosphate(2-) in the intracellular. MNXR37629_i (EC 2.4.1.1), encoded by MetaCyc_GHON_2471_MONOMER.
- H2O + a long-linear glucan <-> a short glucan in the intracellular. MNXR22480_i (EC 3.2.1.1), encoded by MetaCyc_GHON_773_MONOMER.
- a long-linear glucan + alpha-D-glucose <-> a short glucan in the intracellular. MNXR22483_i (EC 2.4.1.25), encoded by MetaCyc_GHON_769_MONOMER.
- a linear malto-oligosaccharide + phosphate <-> a linear malto-oligosaccharide + alpha-D-glucose 1-phosphate(2-) in the intracellular. MNXR37560_i (EC 2.4.1.1), encoded by MetaCyc_GHON_2471_MONOMER.
- an exposed unphosphorylated, (α-1,6)-branched malto-oligosaccharide tail on amylopectin + H2O <-> a linear malto-oligosaccharide + amylopectin in the intracellular. MNXR37545_i (EC 3.2.1.68), encoded by MetaCyc_GHON_940_MONOMER or MetaCyc_GHON_2222_MONOMER.
- alpha-maltotriose + alpha-D-glucose 1-phosphate(2-) <-> alpha-maltotetraose + phosphate in the intracellular. MNXR39737_i (EC 2.4.1.1), encoded by MetaCyc_GHON_2471_MONOMER.
- phosphate + alpha-D-glucose <-> alpha-D-glucose 1-phosphate(2-) + alpha-D-glucose in the intracellular. MNXR63885_i (EC 2.4.1.1), encoded by MetaCyc_GHON_2471_MONOMER.
- alpha-D-glucose <-> starch in the intracellular. MNXR63373_i (EC 2.4.1.18), encoded by MetaCyc_GHON_771_MONOMER.
- starch + H2O <-> a large-branched glucan in the intracellular. MNXR22478_i (EC 3.2.1.1), encoded by MetaCyc_GHON_773_MONOMER.
- H2O + alpha-D-glucose <-> alpha-maltohexaose + alpha-D-glucose in the intracellular. MNXR61734_i (EC 3.2.1.1, 3.2.1.98), encoded by MetaCyc_GHON_773_MONOMER.
- H2O + alpha-D-glucose <-> alpha-maltopentaose + alpha-D-glucose in the intracellular. MNXR61869_i (EC 3.2.1.1), encoded by MetaCyc_GHON_773_MONOMER.
- H2O + alpha-maltotriose <-> beta-maltose + alpha-D-glucose in the intracellular. MNXR39720_i (EC 3.2.1.20), encoded by MetaCyc_GHON_772_MONOMER.
- H2O + a 1-6-α-D-glucan <-> a 1-6-α-D-glucan + beta-maltose in the intracellular. MNXR36903_i (EC 3.2.1.68), encoded by MetaCyc_GHON_940_MONOMER or MetaCyc_GHON_2222_MONOMER.
- alpha,alpha-trehalose <-> beta-maltose in the intracellular. MNXR36980_i (EC 5.4.99.16), encoded by MetaCyc_GHON_772_MONOMER.
- ADP + alpha-D-glucose <-> ADP-D-glucose + alpha-D-glucose in the intracellular. MNXR61972_i (EC 2.4.1.21), encoded by MetaCyc_GHON_2391_MONOMER.
- alpha-maltotriose + glucan <-> D-glucopyranose + glucan in the intracellular. MNXR62592_i (EC 2.4.1.25), encoded by MetaCyc_GHON_769_MONOMER.
- 2,3-diketogulonate <-> 2-carboxy-L-xylonolactone in the intracellular. MNXR22398_i, no gene assigned.
- H2O + 2-carboxy-L-xylonolactone <-> H(+) + 2-carboxy-L-threo-pentonate in the intracellular. MNXR22399_i, no gene assigned.
- cyclic- 3,4-O-oxalyl-L-threonate <-> cyclic-2,3-O-oxalyl-L-threonate in the intracellular. MNXR22400_i, no gene assigned.
- H(+) + D-glycero-beta-D-manno-heptose 1,7-bisphosphate + ADP <-> D-glycero-D-manno-heptose 7-phosphate + ATP in the intracellular. MNXR58824_i (EC 2.7.1.167), encoded by MetaCyc_GHON_524_MONOMER.
- sedoheptulose 7-phosphate(2-) <-> D-glycero-D-manno-heptose 7-phosphate in the intracellular. D-glycero-beta-D-manno-heptose-7-phosphate aldose-ketose-isomerase (EC 5.3.1.28), encoded by MetaCyc_GHON_1574_MONOMER.
- Leu-tRNA(Leu) + protein polypeptide chain <-> L-leucyl-protein + polynucleotide in the intracellular. L-Leucyl-tRNA:protein leucyltransferase (EC 2.3.2.6), encoded by MetaCyc_GHON_2004_MONOMER.
- polynucleotide <-> tRNA containing 5,6-dihydrouridine in the intracellular. MNXR63853_i, encoded by MetaCyc_GHON_1263_MONOMER.
- H2O + N-substituted aminoacyl-tRNA <-> an N-substituted amino acid + polynucleotide in the intracellular. MNXR61873_i (EC 3.1.1.29), encoded by MetaCyc_GHON_2367_MONOMER.
- ATP + protein polypeptide chain <-> a phosphoprotein + ADP in the intracellular. ATP:protein phosphotransferase (EC 2.7.1.13, 2.7.11.1, 2.7.11.10, 2.7.11.11, 2.7.11.12, 2.7.11.13, 2.7.11.17, 2.7.11.21, 2.7.11.22, 2.7.11.24, 2.7.11.25, 2.7.11.30, 2.7.11.8, 2.7.11.9, 2.7.12.1, 2.7.12.2), encoded by MetaCyc_GHON_520_MONOMER.
- H(+) + UDP + polyprenylphosphate-glucose <-> UDP-D-glucose(2-) + polyprenyl phosphate (0) in the intracellular. UDPglucose:phosphopolyprenol D-glucosyltransferase (EC 2.4.1.78), encoded by MetaCyc_GHON_732_MONOMER.
- H(+) + UDP + galactosyl-(glucosyl)3-(heptosyl)3-Kdo2-lipid A-bisphosphate <-> UDP-D-glucose(2-) + galactosyl-(glucosyl)2-(heptosyl)3-Kdo2-lipid A-bisphosphate in the intracellular. MNXR63881_i (EC 2.4.1.58), no gene assigned.
- H(+) + UDP + galactosyl-(glucosyl)2-(heptosyl)3-Kdo2-lipid A-bisphosphate <-> UDP-D-glucose(2-) + galactosyl-glucosyl-(heptosyl)3-Kdo2-lipid A-bisphosphate in the intracellular. MNXR63880_i (EC 2.4.1.73), no gene assigned.
- H(+) + UDP + galactosyl-glucosyl-(heptosyl)3-Kdo2-lipid A-bisphosphate <-> UDP-alpha-D-galactose + glucosyl-(heptosyl)3-Kdo2-lipid A-bisphosphate in the intracellular. MNXR63879_i (EC 2.4.1.44), no gene assigned.
- H(+) + ADP + glucosyl-(heptosyl)3-Kdo2-lipid A-bisphosphate <-> ATP + glucosyl-(heptosyl)3-Kdo2-lipid A-phosphate in the intracellular. MNXR37957_i (EC 2.7.1.-), no gene assigned.
- H(+) + ADP + glucosyl-(heptosyl)3-Kdo2-lipid A-phosphate <-> ADP-L-glycero-beta-D-manno-heptose + glucosyl-(heptosyl)2-Kdo2-lipid A-phosphate in the intracellular. MNXR37956_i (EC 2.4.-.-), no gene assigned.
- H(+) + ADP + glucosyl-(heptosyl)2-Kdo2-lipid A-phosphate <-> ATP + glucosyl-(heptosyl)2-Kdo2-lipid A in the intracellular. MNXR37955_i (EC 2.7.1.-), no gene assigned.
- H(+) + UDP + glucosyl-(heptosyl)2-Kdo2-lipid A <-> UDP-D-glucose(2-) + (heptosyl)2-Kdo2-lipid A in the intracellular. MNXR63878_i (EC 2.4.1.-), no gene assigned.
- H(+) + ADP + (heptosyl)2-Kdo2-lipid A <-> ADP-L-glycero-beta-D-manno-heptose + heptosyl-Kdo2-lipid A in the intracellular. MNXR37951_i (EC 2.-.-.-), encoded by MetaCyc_GHON_335_MONOMER or MetaCyc_GHON_2034_MONOMER.
- H(+) + ADP + lipid A-core <-> ADP-L-glycero-beta-D-manno-heptose + galactosyl-(glucosyl)3-(heptosyl)3-Kdo2-lipid A-bisphosphate in the intracellular. MNXR37961_i (EC 2.4.-.-), no gene assigned.
- 2 H(+) + ADP-L-glycero-beta-D-manno-heptose + Kdo2-lipid A(6-) <-> ADP + heptosyl-Kdo2-lipid A in the intracellular. MNXR37953_i (EC 2.4.-.-), no gene assigned.
- H(+) + UDP + D-glucosyl-N-acylsphingosine <-> UDP-D-glucose(2-) + a plant ceramide (I) in the intracellular. MNXR63387_i (EC 2.4.1.80), encoded by MetaCyc_GHON_2459_MONOMER.
- H(+) + UDP + D-glucosyl-N-acylsphingosine <-> N-acylsphingosine + UDP-D-glucose(2-) in the intracellular. MNXR61900_i (EC 2.4.1.80), encoded by MetaCyc_GHON_2459_MONOMER.
- a 3' half-tRNA molecule with a hydroxyl on its 5' end <-> a ligated tRNA in the intracellular. MNXR24190_i (EC 6.5.1.-), encoded by MetaCyc_GHON_384_MONOMER.
- DNA combined with exogenous DNA to form a recombinational junction <-> resolution of recombinational junction formation of two intact strands in the intracellular. MNXR19655_i (EC 3.1.22.4), encoded by MetaCyc_GHON_1128_MONOMER or MetaCyc_GHON_1131_MONOMER.
- D-arabinose 5-phosphate <-> D-ribulose 5-phosphate(2-) in the intracellular. D-arabinose-5-phosphate aldose-ketose-isomerase (EC 5.3.1.13), encoded by MetaCyc_GHON_714_MONOMER.
- (6R)-5,10-methenyltetrahydrofolate + ADP + phosphate <-> (6S)-5-formyltetrahydrofolate(2-) + ATP in the intracellular. MNXR2316_i (EC 6.3.3.2), encoded by MetaCyc_GHON_1124_MONOMER.
- a peptidoglycan polymer <-> a peptidoglycan polymer with GlcNAc end + a peptidoglycan polymer with 1,6-anhydromuropeptide end in the intracellular. MNXR24217_i (EC 3.2.1.-), encoded by MetaCyc_GHON_1100_MONOMER or MetaCyc_GHON_1228_MONOMER or MetaCyc_GHON_1898_MONOMER or MetaCyc_GHON_2383_MONOMER.
- H(+) + GMP(3-) + adenosylcobalamin 5'-phosphate <-> adenosylcobinamide-GDP + alpha-ribazole 5'-phosphate(2-) in the intracellular. MNXR11325_i (EC 2.7.8.26), encoded by MetaCyc_GHON_684_MONOMER.
- H2O + 3-hydroxy-isobutyryl-CoA <-> H(+) + CoA + 3-hydroxy-2-isobutyrate in the intracellular. MNXR63182_i (EC 3.1.2.4), encoded by MetaCyc_GHON_1862_MONOMER.
- single-stranded DNA <-> a short RNA Segment in the intracellular. MNXR63873_i (EC 2.7.7.-), encoded by MetaCyc_GHON_2335_MONOMER.
- H2O + cis-stilbene oxide <-> (R,R)-hydrobenzoin in the intracellular. cis-stilbene-oxide hydrolase (EC 3.3.2.9), encoded by MetaCyc_GHON_527_MONOMER or MetaCyc_GHON_1820_MONOMER.
- H2O + a protein-L-tyrosine phosphate <-> a [protein]-L-tyrosine + phosphate in the intracellular. MNXR20666_i (EC 3.1.3.48), encoded by MetaCyc_GHON_780_MONOMER or MetaCyc_GHON_853_MONOMER.
- trehalose-trans-methoxy-mono-mycolate + phosphate <-> 6-O-trans-methoxy-mycolyl-trehalose-6-phosphate + H2O in the intracellular. MNXR24434_i (EC 3.1.3.12), encoded by MetaCyc_GHON_1773_MONOMER.
- trehalose-cis-methoxy-mono-mycolate + phosphate <-> 6-O-cis-methoxy-mycolyl-trehalose-6-phosphate + H2O in the intracellular. MNXR24433_i (EC 3.1.3.12), encoded by MetaCyc_GHON_1773_MONOMER.
- trehalose-trans-keto-mono-mycolate + phosphate <-> 6-O-trans-keto-mycolyl-trehalose-6-phosphate + H2O in the intracellular. MNXR24436_i (EC 3.1.3.12), encoded by MetaCyc_GHON_1773_MONOMER.
- alpha,alpha'-trehalose 6-mycolate + phosphate <-> 6-O-mycolyl-trehalose-6-phosphate + H2O in the intracellular. MNXR24432_i (EC 3.1.3.12), encoded by MetaCyc_GHON_1773_MONOMER.
- trehalose-cis-keto-mono-mycolate + phosphate <-> 6-O-cis-keto-mycolyl-trehalose-6-phosphate + H2O in the intracellular. MNXR24435_i (EC 3.1.3.12), encoded by MetaCyc_GHON_1773_MONOMER.
- 3-trans,5-cis-tetradecadienoyl-CoA <-> 2-trans,5-cis-tetradecadienoyl-CoA in the intracellular. MNXR63919_i, no gene assigned.
- H2O + 2-trans,5-cis-tetradecadienoyl-CoA <-> 3-hydroxy-5-cis-tetradecenoyl-CoA in the intracellular. MNXR24269_i, no gene assigned.
- ADP + single-stranded DNA + phosphate <-> a supercoiled duplex DNA + ATP in the intracellular. MNXR63871_i, encoded by MetaCyc_GHON_322_MONOMER or MetaCyc_GHON_380_MONOMER or MetaCyc_GHON_855_MONOMER or MetaCyc_GHON_901_MONOMER or MetaCyc_GHON_2267_MONOMER.
- a DNA containing a apyrimidinic site <-> a damaged DNA pyrimidine in the intracellular. MNXR24138_i (EC 4.2.99.18), encoded by MetaCyc_GHON_2485_MONOMER.
- H2O + 3-trans,5-cis-tetradecadienoyl-CoA <-> H(+) + CoA + 3-trans,5-cis-tetradecadienoate in the intracellular. MNXR63918_i (EC 3.1.2.-), encoded by MetaCyc_GHON_340_MONOMER or MetaCyc_GHON_2236_MONOMER.
- ATP + cob(I)yrinate a,c-diamide <-> adenosylcob(III)yrinate a,c-diamide + triphosphate(4-) in the intracellular. MNXR62102_i (EC 2.5.1.17), encoded by MetaCyc_GHON_669_MONOMER.
- a 3'-terminal unsaturated sugar + a 5'-phosphopolynucleotide <-> a DNA containing abasic site in the intracellular. MNXR20028_i (EC 4.2.99.18), encoded by MetaCyc_GHON_2485_MONOMER.
- H(+) + adenosylcobinamide + ADP + phosphate <-> 1-amino-propan-2-ol + ATP + adenosylcobyrate in the intracellular. MNXR61842_i (EC 6.3.1.10), encoded by MetaCyc_GHON_667_MONOMER.
- a peptidoglycan dimer (meso-diaminopimelate containing) + 2 H2O <-> a peptidoglycan with D,D cross-links (meso-diaminopimelate containing) + 2 D-alanine zwitterion + Undecaprenyl diphosphate in the intracellular. MNXR62348_i (EC 3.4.16.4), encoded by MetaCyc_GHON_1102_MONOMER or MetaCyc_GHON_1691_MONOMER.
- H(+) + a peptidoglycan with D,D cross-link (S. aureus) + 4 D-alanine zwitterion + Undecaprenyl diphosphate <-> 2 a peptidoglycan dimer (S. aureus) + 3 H2O in the intracellular. MNXR62278_i (EC 3.4.16.4), encoded by MetaCyc_GHON_1102_MONOMER or MetaCyc_GHON_1691_MONOMER.
- D-alanine zwitterion + a N-acetylglucosamine--N-acetylmuramyl-(tetrapeptide) pyrophosphoryl-undecaprenol <-> a lipid II + H2O in the intracellular. MNXR19851_i (EC 3.4.16.4), encoded by MetaCyc_GHON_1102_MONOMER or MetaCyc_GHON_1691_MONOMER.
- H(+) + a peptidoglycan with D,D cross-link (E. faecium) + 4 D-alanine zwitterion + Undecaprenyl diphosphate <-> 2 a peptidoglycan dimer (E. faeciums) + 3 H2O in the intracellular. MNXR62358_i (EC 3.4.16.4), encoded by MetaCyc_GHON_1102_MONOMER or MetaCyc_GHON_1691_MONOMER.
- 4 H2O + 2 a peptidoglycan dimer (mycobacteria) <-> H(+) + a peptidoglycan with D,D cross-links (mycobacteria) + 4 D-alanine zwitterion + ω, mono-trans,octa-cis-decaprenyl diphosphate in the intracellular. MNXR21182_i, encoded by MetaCyc_GHON_377_MONOMER.
- H(+) + ω, mono-trans,octa-cis-decaprenyl diphosphate + a peptidoglycan dimer (mycobacteria) <-> 2 N-acetylglucosamine--N-acetylmuramyl-(pentapeptide) pyrophosphoryl-decaprenol in the intracellular. MNXR21372_i (EC 2.4.1.-), encoded by MetaCyc_GHON_377_MONOMER.
- H(+) + N-acetylglucosamine--N-acetylmuramyl-(pentapeptide) pyrophosphoryl-decaprenol + UDP <-> N-acetylmuramoyl-pentapeptide-diphospho-decaprenol + UDP-N-acetyl-alpha-D-glucosamine(2-) in the intracellular. MNXR62270_i (EC 2.4.1.227), encoded by MetaCyc_GHON_440_MONOMER.
- UDP-N-acetylmuramoyl-L-alanyl-D-glutamyl-6-carboxy-L-lysyl-D-alanyl-D-alanine + trans,octacis-decaprenyl phosphate <-> N-acetylmuramoyl-pentapeptide-diphospho-decaprenol + UMP(2-) in the intracellular. MNXR62269_i (EC 2.7.8.-), encoded by MetaCyc_GHON_443_MONOMER.
- ditrans,octacis-undecaprenyl phosphate + UDP-N-acetylmuramoyl-L-alanyl-γ-D-glutamyl-L-lysyl-D-alanine <-> N-acetylmuramoyl-L-alanyl-γ-D-glutamyl-L-lysyl- D-alanyl-diphosphoundecaprenol + UMP(2-) in the intracellular. MNXR37391_i (EC 2.7.8.13), encoded by MetaCyc_GHON_443_MONOMER.
- H(+) + N-acetylmuramoyl-L-alanyl-D-glutamyl-L-lysyl-D-alanine-diphosphoundecaprenyl-N-acetylglucosamine + UDP <-> N-acetylmuramoyl-L-alanyl-γ-D-glutamyl-L-lysyl- D-alanyl-diphosphoundecaprenol + UDP-N-acetyl-alpha-D-glucosamine(2-) in the intracellular. MNXR62354_i (EC 2.4.1.227), encoded by MetaCyc_GHON_440_MONOMER.
- UDP-N-acetyl-alpha-D-glucosamine(2-) <-> UDP-N-acetyl-D-galactosamine in the intracellular. MNXR5195_i (EC 5.1.3.7), encoded by MetaCyc_GHON_751_MONOMER.
- UDP-N-acetylmuramoyl-L-alanyl-gamma-D-glutamyl-L-lysyl-D-alanyl-D-alanine(3-) + ditrans,octacis-undecaprenyl phosphate <-> undecaprenyldiphosphonato-N-acetylmuramoyl-L-alanyl-D-gamma-glutamyl-L-lysyl-D-alanyl-D-alanine + UMP(2-) in the intracellular. MNXR36198_i (EC 2.7.8.13), encoded by MetaCyc_GHON_443_MONOMER.
- 4 H2O + 2 a peptidoglycan dimer (mycobacteria) <-> H(+) + a peptidoglycan with L,D cross-links (mycobacteria) + 4 D-alanine zwitterion + ω, mono-trans,octa-cis-decaprenyl diphosphate in the intracellular. MNXR21181_i, no gene assigned.
- undecaprenyldiphosphonato-N-acetyl-(N-acetylglucosaminyl)muramoyl-L-alanyl-gamma-D-glutamyl-L-lysyl-D-alanyl-D-alanine + peptidoglycan <-> peptidoglycan + Undecaprenyl diphosphate in the intracellular. MNXR61525_i (EC 2.4.1.129), encoded by MetaCyc_GHON_377_MONOMER.
- H(+) + a peptidoglycan dimer (meso-diaminopimelate containing) + Undecaprenyl diphosphate <-> 2 N-acetylmuramoyl-L-alanyl-D-glutamyl-meso-2,6-diaminopimelyl-D-alanyl-D-alanine-diphosphoundecaprenyl-N-acetylglucosamine in the intracellular. MNXR63920_i (EC 2.4.1.129), encoded by MetaCyc_GHON_1504_MONOMER.
- an AP(apurinic or apyrimidinic) site created by glycosylic bond cleavage <-> a damaged DNA (purine or pyrimidine) in the intracellular. MNXR24139_i (EC 3.2.2.23), encoded by MetaCyc_GHON_161_MONOMER.
- H(+) + serine zwitterion + phosphate <-> H(+) + O-phosphonatooxyserine(2-) + H2O in the intracellular. MNXR56429_i (EC 3.1.3.3), encoded by MetaCyc_GHON_1520_MONOMER.
- H2O + 1,6-anhydro-N-acetyl-beta-muramate + ATP <-> H(+) + N-acetyl-beta-muramate 6-phosphate + ADP in the intracellular. ATP:1,6-anhydro-N-acetylmuramate 6-phosphotransferase (EC 2.7.1.170), encoded by MetaCyc_GHON_1994_MONOMER.
- a cis-Δ3-decenoyl-[acp] <-> a trans-Δ2-decenoyl-[acp] in the intracellular. MNXR20037_i (EC 5.3.3.14), no gene assigned.
- an insertion sequence element IS30 <-> an insertion sequence IS30 with integrated transposon in the intracellular. MNXR24206_i (EC 2.7.7.-), encoded by MetaCyc_GHON_1074_MONOMER or MetaCyc_GHON_1075_MONOMER or MetaCyc_GHON_1203_MONOMER or MetaCyc_GHON_1448_MONOMER or MetaCyc_GHON_1546_MONOMER or MetaCyc_GHON_1821_MONOMER or MetaCyc_GHON_1826_MONOMER or MetaCyc_GHON_1831_MONOMER or MetaCyc_GHON_1832_MONOMER or MetaCyc_GHON_1835_MONOMER or MetaCyc_GHON_1836_MONOMER or MetaCyc_GHON_1837_MONOMER or MetaCyc_GHON_1838_MONOMER or MetaCyc_GHON_1839_MONOMER or MetaCyc_GHON_1840_MONOMER or MetaCyc_GHON_1841_MONOMER.
- H2O + adenosine 3',5'-bisphosphate <-> AMP + phosphate in the intracellular. Adenosine 3',5'-bisphosphate 3'-phosphohydrolase (EC 3.1.3.7), encoded by MetaCyc_GHON_2251_MONOMER.
- a (R)-3-hydroxycerotoyl-[acp] <-> a trans-hexacos-2-enoyl-[acp] + H2O in the intracellular. MNXR20822_i (EC 2.3.1.-), no gene assigned.
- peptidylproline (ω = 180) <-> peptidylproline (ω = 0) in the intracellular. MNXR49336_i (EC 5.2.1.8), encoded by MetaCyc_GHON_636_MONOMER or MetaCyc_GHON_846_MONOMER or MetaCyc_GHON_1252_MONOMER or MetaCyc_GHON_1349_MONOMER or MetaCyc_GHON_2246_MONOMER.
- H2O + adenosylcobalamin 5'-phosphate <-> adenosylcobalamin + phosphate in the intracellular. MNXR9339_i (EC 3.1.3.73), encoded by MetaCyc_GHON_70_MONOMER.
- a DNA segment <-> a DNA segment in reverse orientation in the intracellular. MNXR24194_i (EC 5.99.1.-), encoded by MetaCyc_GHON_630_MONOMER or MetaCyc_GHON_1420_MONOMER.
- H(+) + alpha-D-galactose 1-phosphate(2-) + ADP <-> ATP + alpha-D-galactose in the intracellular. MNXR20373_i (EC 2.7.1.6), no gene assigned.
- beta-D-galactose <-> alpha-D-galactose in the intracellular. MNXR8754_i (EC 5.1.3.3, 5.1.3.-), encoded by MetaCyc_GHON_817_MONOMER.
- H(+) + benzoate + 2-Hydroxy-2,4-pentadienoate <-> 2,6-dioxo-6-phenylhexa-3-enoate + H2O in the intracellular. MNXR61823_i (EC 3.7.1.8), encoded by MetaCyc_GHON_1025_MONOMER or MetaCyc_GHON_1204_MONOMER.
- AMP + RNase II substrate with no poly-A tail <-> RNase II poly-A substrate mRNA in the intracellular. MNXR24324_i (EC 3.1.13.1), encoded by MetaCyc_GHON_1056_MONOMER.
- cleaved repressor LexA <-> repressor LexA in the intracellular. MNXR19906_i (EC 3.4.21.88), encoded by MetaCyc_GHON_837_MONOMER.
- a (R)-3-hydroxylignoceroyl-[acp] <-> a trans-tetracos-2-enoyl-[acp] + H2O in the intracellular. MNXR24544_i (EC 2.3.1.-), no gene assigned.
- ATP + double-stranded DNA <-> a negatively supercoiled DNA + ADP + phosphate in the intracellular. MNXR61838_i (EC 5.99.1.3), encoded by MetaCyc_GHON_328_MONOMER or MetaCyc_GHON_698_MONOMER or MetaCyc_GHON_1254_MONOMER.
- a negatively supercoiled DNA <-> a relaxed DNA in the intracellular. MNXR20040_i (EC 5.99.1.2), encoded by MetaCyc_GHON_1022_MONOMER or MetaCyc_GHON_825_MONOMER.
- a (R)-3-hydroxyarachidoyl-[acp] <-> a trans-eicos-2-enoyl-[acp] + H2O in the intracellular. MNXR24494_i (EC 2.3.1.-), no gene assigned.
- H2O + phosphatidylglycerophosphate (1-octadecenoyl(9Z), 2-palmitoyl) <-> phosphate + 1-18:1-2-16:0-phosphatidylglycerol in the intracellular. MNXR62919_i (EC 3.1.3.27), encoded by MetaCyc_GHON_1227_MONOMER.
- 2 H2O + 2 a phenoxyl radical of a phenolic donor <-> a phenolic donor + hydrogen peroxide in the intracellular. MNXR20621_i (EC 1.11.1.7), encoded by MetaCyc_GHON_829_MONOMER.
- protein polypeptide chain + Arg-tRNA(Arg) <-> tRNA(Arg) + a [protein]-L-arginine in the intracellular. MNXR61880_i (EC 2.3.2.8), encoded by MetaCyc_GHON_1023_MONOMER.
- H(+) + guanosine 3',5'-bis(diphosphate) + AMP <-> ATP + GDP(2-) in the intracellular. MNXR55552_i (EC 2.7.6.5), encoded by MetaCyc_GHON_1016_MONOMER.
- H2O + dGDP + an oxidized NrdH glutaredoxin-like protein <-> GDP(2-) + a reduced NrdH glutaredoxin-like protein in the intracellular. MNXR63988_i (EC 1.17.4.-), no gene assigned.
- CDP + an oxidized NrdH glutaredoxin-like protein <-> H2O + dCDP + a reduced NrdH glutaredoxin-like protein in the intracellular. MNXR62119_i (EC 1.17.4.-), no gene assigned.
- UDP + a reduced NrdH glutaredoxin-like protein <-> H2O + dUDP + an oxidized NrdH glutaredoxin-like protein in the intracellular. MNXR63986_i (EC 1.17.4.-), no gene assigned.
- H2O + dADP + an oxidized NrdH glutaredoxin-like protein <-> ADP + a reduced NrdH glutaredoxin-like protein in the intracellular. MNXR63987_i (EC 1.17.4.-), no gene assigned.
- GlcNAc-1,6-anhMurNAc-L-Ala-γ-D-Glu-DAP-D-Ala + H2O <-> N-acetyl-β-D-glucosamine(anhydrous)-N-acetylmuramate + L-alanyl-gamma-D-glutamyl-meso-diaminopimelate-D-alanine in the intracellular. MNXR24228_i (EC 3.5.1.28), encoded by MetaCyc_GHON_288_MONOMER or MetaCyc_GHON_451_MONOMER.
- H(+) + 3-isopropenyl-6-oxoheptanoate <-> 7-hydroxy-4-isopropenyl-7-methyloxepan-2-one in the intracellular. MNXR24096_i (EC 1.14.13.105), no gene assigned.
- 10-formyltetrahydrofolate-4a-carbinolamine: C20H21N7O8 <-> q-10-formyldihydrofolate: C20H19N7O7 + H2O in the intracellular. RXN-13908, encoded by MetaCyc_GHON_798_MONOMER.
- (S)-4,5-dihydroxypentane-2,3-dione <-> (2S,4S)-2-methyl-2,4-dihydroxydihydrofuran-3-one in the intracellular. MNXR20792_i, no gene assigned.
- H2O + (2S,4S)-2-methyl-2,4-dihydroxydihydrofuran-3-one <-> (2S,4S)-2-methyl-2,3,3,4-tetrahydroxytetrahydrofuran in the intracellular. MNXR20794_i, no gene assigned.
- 2-acylglycerol <-> a monoacylglycerol in the intracellular. MNXR63184_i, no gene assigned.
- H2O + Asn-tRNA(Asn) <-> 2 H(+) + L-asparagine zwitterion + tRNA(Asn) in the intracellular. MNXR62606_i (EC 3.1.1.29), encoded by MetaCyc_GHON_2367_MONOMER.
- beta-lactam + H2O <-> a substituted β-amino acid in the intracellular. beta-Lactamhydrolase (EC 3.5.2.6), encoded by MetaCyc_GHON_1474_MONOMER or MetaCyc_GHON_109_MONOMER or MetaCyc_GHON_1206_MONOMER.
- glycolaldehyde + 2-amino-6-(hydroxymethyl)-7,8-dihydropteridin-4-ol <-> 7,8-dihydromonapterin in the intracellular. MNXR62226_i (EC 4.1.2.25), encoded by MetaCyc_GHON_783_MONOMER.
- H(+) + UDP-N-acetylmuramoyl-L-alanyl-gamma-D-glutamyl-L-lysyl-D-alanyl-D-alanine(3-) + ADP + phosphate <-> ATP + D-alanyl-D-alanine + UDP-N-acetylmuramoyl-L-alanyl-D-gamma-glutamyl-L-lysine(3-) in the intracellular. MNXR26369_i (EC 6.3.2.10), encoded by MetaCyc_GHON_444_MONOMER.
- (S)-4,5-dihydroxypentane-2,3-dione <-> (2R,4S)-2-methyl-2,4-dihydroxydihydrofuran-3-one in the intracellular. MNXR62124_i, no gene assigned.
- H2O + (2R,4S)-2-methyl-2,4-dihydroxydihydrofuran-3-one <-> (2R,4S)-2-methyltetrahydrofuran-2,3,3,4-tetrol in the intracellular. MNXR62125_i, no gene assigned.
- 2-Hydroxy-2,4-pentadienoate <-> (3Z)-2-oxopent-3-enoate in the intracellular. MNXR63002_i, no gene assigned.
- H(+) + N-carbamoylglycine <-> hydantoin + H2O in the intracellular. MNXR10991_i (EC 3.5.2.2), encoded by MetaCyc_GHON_789_MONOMER.
- glycine + L-tyrosine zwitterion + L-aspartate(1-) + L-lysinium(1+) + L-threonine zwitterion + L-isoleucine zwitterion + L-leucine zwitterion + L-valine zwitterion + L-argininium(1+) + L-asparagine zwitterion + glutamate(1-) + L-glutamine zwitterion + L-proline + L-histidine zwitterion + L-alanine zwitterion + L-serine + L-cysteine zwitterion + L-methionine zwitterion + L-phenylalanine + L-tryptophan zwitterion + AMP + GMP(3-) + CMP + UMP(2-) + dAMP + dGMP(2-) + dCMP(2-) + dTMP + glycogen + ATP -> ADP + phosphate + biomass in the biomass. BIOMASS_REACTION, no gene assigned.
- polypeptide <-> 2 polypeptide in the intracellular. MNXR19827_i (EC 3.4.11.-, 3.4.11.2, 3.4.21.-), encoded by MetaCyc_GHON_689_MONOMER.
- H(+) + 5-(methylsulfanyl)-2,3-dioxopentyl phosphate(2-) <-> 5-(methylsulfanyl)-2,3-dioxopentyl phosphate(2-) in the intracellular. MNXR20759_i (EC 5.3.2.5), encoded by MetaCyc_GHON_2317_MONOMER.